Path2Models BMID000000142074: Zeatin biosynthesis
Organism: Chlamydophila psittaci (strain ATCC VR-125 / 6BC)
2 reactions and 1 gene.
The model assigns no subsystems; reactions are grouped by the KEGG pathway of their KEGG reaction, so a group may be only a fragment of its pathway. Arrows are two-way because the pipeline did not curate directions.

- Dimethylallyl diphosphate + polynucleotide ⇌ diphosphate(3-) + tRNA containing 6-isopentenyladenosine in the intracellular. delta2-isopentenyl-diphosphate:tRNA isopentenyltransferase (EC 2.5.1.75, 2.5.1.8), encoded by miaA.
- cis-zeatin riboside monophosphate ⇌ cis-prenyl-tRNA in the intracellular. R08078, no gene assigned.